Transport, periplasmatic in Escherichia coli O104 H4 str 11 04080 (part 3 of 6)
Subsystem of AGORA2 Escherichia coli O104 H4 str 11 04080, a genome-scale metabolic model of Escherichia coli O104 H4 str 11 04080, version 2.01. It holds 1159 reactions.

reaction | equation | compartment | EC | gene rule | PMID
CVM1GLUCtex: cerivastatin-M1-glucuronide diffusion extracellular to periplasm | cerivastatin-M1-glucuronide [extracellular space] <-> cerivastatin-M1-glucuronide [periplasm] | several | - | - | -
CVM1GLUCt2pp: Glucuronate transport in via proton symport cerivastatin-M1-glucuronide, periplasmatic | cerivastatin-M1-glucuronide [periplasm] + H+ [periplasm] -> cerivastatin-M1-glucuronide [cytosol] + H+ [cytosol] | several | - | - | -
CVM23GLUCtex: cerivastatin-M23-glucuronide diffusion extracellular to periplasm | cerivastatin-M23-glucuronide [extracellular space] <-> cerivastatin-M23-glucuronide [periplasm] | several | - | - | -
CVM23GLUCt2pp: Glucuronate transport in via proton symport cerivastatin-M23-glucuronide, periplasmatic | cerivastatin-M23-glucuronide [periplasm] + H+ [periplasm] -> cerivastatin-M23-glucuronide [cytosol] + H+ [cytosol] | several | - | - | -
CYNTtex: Cyanate diffusion extracellular to periplasm | Cyanate [extracellular space] <-> Cyanate [periplasm] | several | - | - | -
CYNTt2pp: Cyanate transport via proton symport, periplasmatic | Cyanate [periplasm] + H+ [periplasm] -> Cyanate [cytosol] + H+ [cytosol] | several | - | - | -
CYTDtex: Cytidine diffusion extracellular to periplasm | Cytidine [extracellular space] <-> Cytidine [periplasm] | several | - | - | -
CYTDt2pp: cytidine transport in via proton symport, periplasmatic | Cytidine [periplasm] + H+ [periplasm] -> Cytidine [cytosol] + H+ [cytosol] | several | - | - | -
CYTDt4pp: Cytidine Transport in via Sodium Symport, periplasmatic | Cytidine [periplasm] + Sodium [periplasm] -> Cytidine [cytosol] + Sodium [cytosol] | several | - | - | -
CZPtex: Clonazepam diffusion extracellular to periplasm | Clonazepam [extracellular space] <-> Clonazepam [periplasm] | several | - | - | -
DAA_GLCtex: Deaminated Amiodarone Glucuronide (M14) diffusion extracellular to periplasm | Deaminated Amiodarone Glucuronide (M14) [extracellular space] <-> Deaminated Amiodarone Glucuronide (M14) [periplasm] | several | - | - | -
DAA_GLCt2pp: Glucuronate transport in via proton symport Deaminated Amiodarone Glucuronide (M14), periplasmatic | Deaminated Amiodarone Glucuronide (M14) [periplasm] + H+ [periplasm] -> Deaminated Amiodarone Glucuronide (M14) [cytosol] + H+ [cytosol] | several | - | - | -
DAAtepp: beta-glucuronidase reaction product export Deaminated Amiodarone (M5), periplasmatic | Deaminated Amiodarone (M5) [cytosol] -> Deaminated Amiodarone (M5) [periplasm] | several | - | - | -
DAAtex: Deaminated Amiodarone (M5) diffusion extracellular to periplasm | Deaminated Amiodarone (M5) [extracellular space] <-> Deaminated Amiodarone (M5) [periplasm] | several | - | - | -
DAD_2tex: 2-deoxyadenosine diffusion extracellular to periplasm | 2-deoxyadenosine [extracellular space] <-> 2-deoxyadenosine [periplasm] | several | - | - | -
DADNt2rpp: deoxyadenosine transport in via proton symport reversible, periplasmatic | 2-deoxyadenosine [periplasm] + H+ [periplasm] <-> 2-deoxyadenosine [cytosol] + H+ [cytosol] | several | - | - | -
DCF_GLCtex: Diclofenac Acyl Glucuronide diffusion extracellular to periplasm | Diclofenac Acyl Glucuronide [extracellular space] <-> Diclofenac Acyl Glucuronide [periplasm] | several | - | - | -
DCF_GLCt2pp: Glucuronate transport in via proton symport Diclofenac Acyl Glucuronide, periplasmatic | Diclofenac Acyl Glucuronide [periplasm] + H+ [periplasm] -> Diclofenac Acyl Glucuronide [cytosol] + H+ [cytosol] | several | - | - | -
DCFtepp: beta-glucuronidase reaction product export Diclofenac, periplasmatic | Diclofenac [cytosol] -> Diclofenac [periplasm] | several | - | - | -
DCFtex: Diclofenac diffusion extracellular to periplasm | Diclofenac [extracellular space] <-> Diclofenac [periplasm] | several | - | - | -
DCHACtex: deoxycholic acid diffusion extracellular to periplasm | deoxycholic acid [extracellular space] <-> deoxycholic acid [periplasm] | several | - | - | -
DCYTtex: Deoxycytidine diffusion extracellular to periplasm | Deoxycytidine [extracellular space] <-> Deoxycytidine [periplasm] | several | - | - | -
DCYTt2rpp: deoxycytidine transport in via proton symport reversible, periplasmatic | Deoxycytidine [periplasm] + H+ [periplasm] <-> Deoxycytidine [cytosol] + H+ [cytosol] | several | - | - | -
DDEA_GLCtex: Di-N-Desethylamiodarone Glucuronide Conjugate (DDEA_Glc)  diffusion extracellular to periplasm | Di-N-Desethylamiodarone Glucuronide Conjugate (DDEA_Glc) [extracellular space] <-> Di-N-Desethylamiodarone Glucuronide Conjugate (DDEA_Glc) [periplasm] | several | - | - | -
DDEA_GLCt2pp: Glucuronate transport in via proton symport Di-N-Desethylamiodarone Glucuronide Conjugate (DDEA_Glc), periplasmatic | Di-N-Desethylamiodarone Glucuronide Conjugate (DDEA_Glc) [periplasm] + H+ [periplasm] -> Di-N-Desethylamiodarone Glucuronide Conjugate (DDEA_Glc) [cytosol] + H+ [cytosol] | several | - | - | -
DDEAtepp: beta-glucuronidase reaction product export Di-N-Desethylamiodarone (DDEA), periplasmatic | Di-N-Desethylamiodarone (DDEA) [cytosol] -> Di-N-Desethylamiodarone (DDEA) [periplasm] | several | - | - | -
DDEAtex: Di-N-Desethylamiodarone (DDEA)  diffusion extracellular to periplasm | Di-N-Desethylamiodarone (DDEA) [extracellular space] <-> Di-N-Desethylamiodarone (DDEA) [periplasm] | several | - | - | -
DES_ASTZL_GLCtex: Desmethylastemozole Glucuronide diffusion extracellular to periplasm | Desmethylastemozole Glucuronide [extracellular space] <-> Desmethylastemozole Glucuronide [periplasm] | several | - | - | -
DES_ASTZL_GLCt2pp: Glucuronate transport in via proton symport Desmethylastemozole Glucuronide, periplasmatic | Desmethylastemozole Glucuronide [periplasm] + H+ [periplasm] -> Desmethylastemozole Glucuronide [cytosol] + H+ [cytosol] | several | - | - | -
DES_ASTZLtepp: beta-glucuronidase reaction product export Desmethylastemizole, periplasmatic | Desmethylastemizole [cytosol] -> Desmethylastemizole [periplasm] | several | - | - | -
DES_ASTZLtex: Desmethylastemizole diffusion extracellular to periplasm | Desmethylastemizole [extracellular space] <-> Desmethylastemizole [periplasm] | several | - | - | -
DFDCYTDtex: Gemcitabine diffusion extracellular to periplasm | Gemcitabine [extracellular space] <-> Gemcitabine [periplasm] | several | - | - | -
DFDCYTDDepp: Cytidine Deaminase (Gemcitabine), periplasmatic | Gemcitabine + H2O + H+ -> 2,2-Difluorodeoxyuridine + Ammonium | periplasm | - | - | -
DFDURItex: 2,2-Difluorodeoxyuridine diffusion extracellular to periplasm | 2,2-Difluorodeoxyuridine [extracellular space] <-> 2,2-Difluorodeoxyuridine [periplasm] | several | - | - | -
DGCHOLtex: glycochenodeoxycholate diffusion extracellular to periplasm | glycochenodeoxycholate [extracellular space] <-> glycochenodeoxycholate [periplasm] | several | - | - | -
DGSNtex: Deoxyguanosine diffusion extracellular to periplasm | Deoxyguanosine [extracellular space] <-> Deoxyguanosine [periplasm] | several | - | - | -
DGSNt2pp: deoxyguanosine transport in via proton symport, periplasmatic | Deoxyguanosine [periplasm] + H+ [periplasm] -> Deoxyguanosine [cytosol] + H+ [cytosol] | several | - | - | -
DH5FURAtex: 5,6-Dihydro-5-fluorouracil diffusion extracellular to periplasm | 5,6-Dihydro-5-fluorouracil [extracellular space] <-> 5,6-Dihydro-5-fluorouracil [periplasm] | several | - | - | -
DH5FURAtpp: 5,6-Dihydro 5-Fluoro Uracil Transport via Faciliated Diffusion, periplasmatic | 5,6-Dihydro-5-fluorouracil [periplasm] <-> 5,6-Dihydro-5-fluorouracil [cytosol] | several | - | - | -
DHCINNMtex: 2,3-dihydroxicinnamic acid diffusion extracellular to periplasm | 2,3-dihydroxicinnamic acid [extracellular space] <-> 2,3-dihydroxicinnamic acid [periplasm] | several | - | - | -
DHCINNMt2rpp: 2,3-dihydroxicinnamic acid transport in via proton symport reversible, periplasmatic | 2,3-dihydroxicinnamic acid [periplasm] + H+ [periplasm] <-> 2,3-dihydroxicinnamic acid [cytosol] + H+ [cytosol] | several | - | - | -
DHPPPNtex: 3-(2,3-Dihydroxyphenyl)propanoate diffusion extracellular to periplasm | 3-(2,3-Dihydroxyphenyl)propanoate [extracellular space] <-> 3-(2,3-Dihydroxyphenyl)propanoate [periplasm] | several | - | - | -
DHPPPNt2rpp: 3-(2,3-Dihydroxyphenyl)propanoate transport in via proton symport reversible, periplasmatic | 3-(2,3-Dihydroxyphenyl)propanoate [periplasm] + H+ [periplasm] <-> 3-(2,3-Dihydroxyphenyl)propanoate [cytosol] + H+ [cytosol] | several | - | - | -
DIGOXIN_GLCtex: Digoxin 16-Glucuronide diffusion extracellular to periplasm | Digoxin 16-Glucuronide [extracellular space] <-> Digoxin 16-Glucuronide [periplasm] | several | - | - | -
DIGOXIN_GLCt2pp: Glucuronate transport in via proton symport Digoxin 16-Glucuronide, periplasmatic | Digoxin 16-Glucuronide [periplasm] + H+ [periplasm] -> Digoxin 16-Glucuronide [cytosol] + H+ [cytosol] | several | - | - | -
DIGOXINtepp: beta-glucuronidase reaction product export Digoxin, periplasmatic | Digoxin [cytosol] -> Digoxin [periplasm] | several | - | - | -
DIGOXINtex: Digoxin diffusion extracellular to periplasm | Digoxin [extracellular space] <-> Digoxin [periplasm] | several | - | - | -
DINtex: Deoxyinosine diffusion extracellular to periplasm | Deoxyinosine [extracellular space] <-> Deoxyinosine [periplasm] | several | - | - | -
DINSt2pp: deoxyinosine transport in via proton symport, periplasmatic | Deoxyinosine [periplasm] + H+ [periplasm] -> Deoxyinosine [cytosol] + H+ [cytosol] | several | - | - | -
DLB_GLCtex: Deleobuvir Glucuronide diffusion extracellular to periplasm | Deleobuvir Glucuronide [extracellular space] <-> Deleobuvir Glucuronide [periplasm] | several | - | - | -
DLB_GLCt2pp: Glucuronate transport in via proton symport Deleobuvir Glucuronide, periplasmatic | Deleobuvir Glucuronide [periplasm] + H+ [periplasm] -> Deleobuvir Glucuronide [cytosol] + H+ [cytosol] | several | - | - | -
DLBtepp: beta-glucuronidase reaction product export Deleobuvir, periplasmatic | Deleobuvir [cytosol] -> Deleobuvir [periplasm] | several | - | - | -
DLBtex: Deleobuvir diffusion extracellular to periplasm | Deleobuvir [extracellular space] <-> Deleobuvir [periplasm] | several | - | - | -
DMAtex: Dimethylamine diffusion extracellular to periplasm | Dimethylamine [extracellular space] <-> Dimethylamine [periplasm] | several | - | - | -
DMAt2rpp: Dimethylamine transport via proton symport, reversible, periplasmatic | Dimethylamine [periplasm] + H+ [periplasm] <-> Dimethylamine [cytosol] + H+ [cytosol] | several | - | - | -
DMSOtex: Dimethyl sulfoxide diffusion extracellular to periplasm | Dimethyl sulfoxide [extracellular space] <-> Dimethyl sulfoxide [periplasm] | several | - | - | -
DMStex: Dimethyl sulfide diffusion extracellular to periplasm | Dimethyl sulfide [extracellular space] <-> Dimethyl sulfide [periplasm] | several | - | - | -
DNPZ_5DEStepp: beta-glucuronidase reaction product export 5-O-Desmethyl Donepezil, periplasmatic | 5-O-Desmethyl Donepezil [cytosol] -> 5-O-Desmethyl Donepezil [periplasm] | several | - | - | -
DNPZ_5DEStex: 5-O-Desmethyl Donepezil diffusion extracellular to periplasm | 5-O-Desmethyl Donepezil [extracellular space] <-> 5-O-Desmethyl Donepezil [periplasm] | several | - | - | -
DNPZ_6DEStepp: beta-glucuronidase reaction product export 6-O-Desmethyldonepezil, periplasmatic | 6-O-Desmethyldonepezil [cytosol] -> 6-O-Desmethyldonepezil [periplasm] | several | - | - | -
DNPZ_6DEStex: 6-O-Desmethyldonepezil diffusion extracellular to periplasm | 6-O-Desmethyldonepezil [extracellular space] <-> 6-O-Desmethyldonepezil [periplasm] | several | - | - | -
DNPZ_M11tex: Donepezil Metabolite M11 diffusion extracellular to periplasm | Donepezil Metabolite M11 [extracellular space] <-> Donepezil Metabolite M11 [periplasm] | several | - | - | -
DNPZ_M11t2pp: Glucuronate transport in via proton symport Donepezil Metabolite M11, periplasmatic | Donepezil Metabolite M11 [periplasm] + H+ [periplasm] -> Donepezil Metabolite M11 [cytosol] + H+ [cytosol] | several | - | - | -
DNPZ_M12tex: Donepezil Metabolite M12 diffusion extracellular to periplasm | Donepezil Metabolite M12 [extracellular space] <-> Donepezil Metabolite M12 [periplasm] | several | - | - | -
DNPZ_M12t2pp: Glucuronate transport in via proton symport Donepezil Metabolite M12, periplasmatic | Donepezil Metabolite M12 [periplasm] + H+ [periplasm] -> Donepezil Metabolite M12 [cytosol] + H+ [cytosol] | several | - | - | -
DNPZ_M13tex: Donepezil Metabolite M13 diffusion extracellular to periplasm | Donepezil Metabolite M13 [extracellular space] <-> Donepezil Metabolite M13 [periplasm] | several | - | - | -
DNPZ_M13t2pp: Glucuronate transport in via proton symport Donepezil Metabolite M13, periplasmatic | Donepezil Metabolite M13 [periplasm] + H+ [periplasm] -> Donepezil Metabolite M13 [cytosol] + H+ [cytosol] | several | - | - | -
DNPZ_M14tex: Donepezil Metabolite M14 diffusion extracellular to periplasm | Donepezil Metabolite M14 [extracellular space] <-> Donepezil Metabolite M14 [periplasm] | several | - | - | -
DNPZ_M14t2pp: Glucuronate transport in via proton symport Donepezil Metabolite M14, periplasmatic | Donepezil Metabolite M14 [periplasm] + H+ [periplasm] -> Donepezil Metabolite M14 [cytosol] + H+ [cytosol] | several | - | - | -
DNPZ_M9tepp: beta-glucuronidase reaction product export Donepezil Metabolite M9, periplasmatic | Donepezil Metabolite M9 [cytosol] -> Donepezil Metabolite M9 [periplasm] | several | - | - | -
DNPZ_M9tex: Donepezil Metabolite M9 diffusion extracellular to periplasm | Donepezil Metabolite M9 [extracellular space] <-> Donepezil Metabolite M9 [periplasm] | several | - | - | -
DOH_ETR_GLCtex: Etravarine Dihydroxylated Glucuronide diffusion extracellular to periplasm | Etravarine Dihydroxylated Glucuronide [extracellular space] <-> Etravarine Dihydroxylated Glucuronide [periplasm] | several | - | - | -
DOH_ETR_GLCt2pp: Glucuronate transport in via proton symport Etravarine Dihydroxylated Glucuronide, periplasmatic | Etravarine Dihydroxylated Glucuronide [periplasm] + H+ [periplasm] -> Etravarine Dihydroxylated Glucuronide [cytosol] + H+ [cytosol] | several | - | - | -
DOH_ETRtepp: beta-glucuronidase reaction product export Etravarine Dihydroxylated (M4  M5  M6), periplasmatic | Etravarine Dihydroxylated (M4, M5, M6) [cytosol] -> Etravarine Dihydroxylated (M4, M5, M6) [periplasm] | several | - | - | -
DOH_ETRtex: Etravarine Dihydroxylated (M4, M5, M6) diffusion extracellular to periplasm | Etravarine Dihydroxylated (M4, M5, M6) [extracellular space] <-> Etravarine Dihydroxylated (M4, M5, M6) [periplasm] | several | - | - | -
DOH_VCZ_GLCtex: Dihydroxyvoriconazole Glucuronide diffusion extracellular to periplasm | Dihydroxyvoriconazole Glucuronide [extracellular space] <-> Dihydroxyvoriconazole Glucuronide [periplasm] | several | - | - | -
DOH_VCZ_GLCt2pp: Glucuronate transport in via proton symport Dihydroxyvoriconazole Glucuronide, periplasmatic | Dihydroxyvoriconazole Glucuronide [periplasm] + H+ [periplasm] -> Dihydroxyvoriconazole Glucuronide [cytosol] + H+ [cytosol] | several | - | - | -
DOH_VCZtepp: beta-glucuronidase reaction product export Dihydroxyvoriconazole, periplasmatic | Dihydroxyvoriconazole [cytosol] -> Dihydroxyvoriconazole [periplasm] | several | - | - | -
DOH_VCZtex: Dihydroxyvoriconazole diffusion extracellular to periplasm | Dihydroxyvoriconazole [extracellular space] <-> Dihydroxyvoriconazole [periplasm] | several | - | - | -
DRIBtex: 2-deoxy-D-ribose diffusion extracellular to periplasm | 2-deoxy-D-ribose [extracellular space] <-> 2-deoxy-D-ribose [periplasm] | several | - | - | -
DRIBabcpp: Deoxyribose transport via ABC system, periplasmatic | ATP [cytosol] + 2-deoxy-D-ribose [periplasm] + H2O [cytosol] -> ADP [cytosol] + 2-deoxy-D-ribose [cytosol] + H+ [cytosol] + phosphate [cytosol] | several | - | - | -
DURItex: Deoxyuridine diffusion extracellular to periplasm | Deoxyuridine [extracellular space] <-> Deoxyuridine [periplasm] | several | - | - | -
DURIt2pp: deoxyuridine transport in via proton symport, periplasmatic | Deoxyuridine [periplasm] + H+ [periplasm] -> Deoxyuridine [cytosol] + H+ [cytosol] | several | - | - | -
DXO_GLCtex: Dextrorphan O-Glucuronide diffusion extracellular to periplasm | Dextrorphan O-Glucuronide [extracellular space] <-> Dextrorphan O-Glucuronide [periplasm] | several | - | - | -
DXO_GLCt2pp: Glucuronate transport in via proton symport Dextrorphan O-Glucuronide, periplasmatic | Dextrorphan O-Glucuronide [periplasm] + H+ [periplasm] -> Dextrorphan O-Glucuronide [cytosol] + H+ [cytosol] | several | - | - | -
DXOtepp: beta-glucuronidase reaction product export Dextrorphan, periplasmatic | Dextrorphan [cytosol] -> Dextrorphan [periplasm] | several | - | - | -
DXOtex: Dextrorphan diffusion extracellular to periplasm | Dextrorphan [extracellular space] <-> Dextrorphan [periplasm] | several | - | - | -
EFV_GLCtex: Efavirenz Glucuronide diffusion extracellular to periplasm | Efavirenz Glucuronide [extracellular space] <-> Efavirenz Glucuronide [periplasm] | several | - | - | -
EFV_GLCt2pp: Glucuronate transport in via proton symport Efavirenz Glucuronide, periplasmatic | Efavirenz Glucuronide [periplasm] + H+ [periplasm] -> Efavirenz Glucuronide [cytosol] + H+ [cytosol] | several | - | - | -
EFVtepp: beta-glucuronidase reaction product export Efavirenz, periplasmatic | Efavirenz [cytosol] -> Efavirenz [periplasm] | several | - | - | -
EFVtex: Efavirenz diffusion extracellular to periplasm | Efavirenz [extracellular space] <-> Efavirenz [periplasm] | several | - | - | -
ELTR_GLCtex: Eltrombopag Glucuronide (M2) diffusion extracellular to periplasm | Eltrombopag Glucuronide (M2) [extracellular space] <-> Eltrombopag Glucuronide (M2) [periplasm] | several | - | - | -
ELTR_GLCt2pp: Glucuronate transport in via proton symport Eltrombopag Glucuronide (M2), periplasmatic | Eltrombopag Glucuronide (M2) [periplasm] + H+ [periplasm] -> Eltrombopag Glucuronide (M2) [cytosol] + H+ [cytosol] | several | - | - | -
ELTR_M3tex: Eltrombopag M3 (Glucuronide Conjugate) diffusion extracellular to periplasm | Eltrombopag M3 (Glucuronide Conjugate) [extracellular space] <-> Eltrombopag M3 (Glucuronide Conjugate) [periplasm] | several | - | - | -
ELTR_M3t2pp: Glucuronate transport in via proton symport Eltrombopag M3 (Glucuronide Conjugate), periplasmatic | Eltrombopag M3 (Glucuronide Conjugate) [periplasm] + H+ [periplasm] -> Eltrombopag M3 (Glucuronide Conjugate) [cytosol] + H+ [cytosol] | several | - | - | -
ELTR_M4tex: Eltrombopag M4 (Glucuronide Conjugate) diffusion extracellular to periplasm | Eltrombopag M4 (Glucuronide Conjugate) [extracellular space] <-> Eltrombopag M4 (Glucuronide Conjugate) [periplasm] | several | - | - | -
ELTR_M4t2pp: Glucuronate transport in via proton symport Eltrombopag M4 (Glucuronide Conjugate), periplasmatic | Eltrombopag M4 (Glucuronide Conjugate) [periplasm] + H+ [periplasm] -> Eltrombopag M4 (Glucuronide Conjugate) [cytosol] + H+ [cytosol] | several | - | - | -
ELTRtepp: beta-glucuronidase reaction product export Eltrombopag, periplasmatic | Eltrombopag [cytosol] -> Eltrombopag [periplasm] | several | - | - | -
ELTRtex: Eltrombopag diffusion extracellular to periplasm | Eltrombopag [extracellular space] <-> Eltrombopag [periplasm] | several | - | - | -
ESTRADIOLGLCtex: 17beta-estradiol 3-glucosiduronic acid diffusion extracellular to periplasm | 17beta-estradiol 3-glucosiduronic acid [extracellular space] <-> 17beta-estradiol 3-glucosiduronic acid [periplasm] | several | - | - | -
ESTRADIOLGLCt2ipp: Glucuronate transport in via proton symport estradiol-17-glucuronide, periplasmatic | 17beta-estradiol 3-glucosiduronic acid [periplasm] + H+ [periplasm] -> 17beta-estradiol 3-glucosiduronic acid [cytosol] + H+ [cytosol] | several | - | - | -
ESTRADIOLtepp: beta-glucuronidase reaction product export estradiol, periplasmatic | Estradiol c [cytosol] -> Estradiol c [periplasm] | several | - | - | -
ESTRADIOLtex: estradiol diffusion extracellular to periplasm | Estradiol c [extracellular space] <-> Estradiol c [periplasm] | several | - | - | -
ESTRIOLGLCtex: 16-Glucuronide-estriol diffusion extracellular to periplasm | 16-Glucuronide-estriol [extracellular space] <-> 16-Glucuronide-estriol [periplasm] | several | - | - | -
ESTRIOLGLCt2pp: Glucuronate transport in via proton symport estriol-16-glucuronide, periplasmatic | 16-Glucuronide-estriol [periplasm] + H+ [periplasm] -> 16-Glucuronide-estriol [cytosol] + H+ [cytosol] | several | - | - | -
ESTRIOLtepp: beta-glucuronidase reaction product export estriol, periplasmatic | Estriol c [cytosol] -> Estriol c [periplasm] | several | - | - | -
ESTRIOLtex: estriol diffusion extracellular to periplasm | Estriol c [extracellular space] <-> Estriol c [periplasm] | several | - | - | -
ESTRONEGLCtex: estrone 3-glucosiduronic acid diffusion extracellular to periplasm | estrone 3-glucosiduronic acid [extracellular space] <-> estrone 3-glucosiduronic acid [periplasm] | several | - | - | -
ESTRONEGLCt2pp: Glucuronate transport in via proton symport Estrone-3-glucuronide, periplasmatic | estrone 3-glucosiduronic acid [periplasm] + H+ [periplasm] -> estrone 3-glucosiduronic acid [cytosol] + H+ [cytosol] | several | - | - | -
ESTRONEtex: estrone diffusion extracellular to periplasm | Estrone cytosol [extracellular space] <-> Estrone cytosol [periplasm] | several | - | - | -
ESTRONEtpp: beta-glucuronidase reaction product export estrone, periplasmatic | Estrone cytosol [cytosol] -> Estrone cytosol [periplasm] | several | - | - | -
ETHAtex: etha[c] diffusion extracellular to periplasm | Ethanolamine [extracellular space] <-> Ethanolamine [periplasm] | several | - | - | -
ETHAt2pp: Ethanolamine transport in via proton symport, periplasmatic | Ethanolamine [periplasm] + H+ [periplasm] -> Ethanolamine [cytosol] + H+ [cytosol] | several | - | - | -
ETHSO3tex: ethanesulfonate diffusion extracellular to periplasm | ethanesulfonate [extracellular space] <-> ethanesulfonate [periplasm] | several | - | - | -
ETHSO3abcpp: ethanesulfonate transport via ABC system, periplasmatic | ATP [cytosol] + ethanesulfonate [periplasm] + H2O [cytosol] -> ADP [cytosol] + ethanesulfonate [cytosol] + H+ [cytosol] + phosphate [cytosol] | several | - | - | -
ETOHtex: ethanol diffusion extracellular to periplasm | Ethanol [extracellular space] <-> Ethanol [periplasm] | several | - | - | -
ETOHt2rpp: ethanol reversible transport via proton symport, periplasmatic | Ethanol [periplasm] + H+ [periplasm] <-> Ethanol [cytosol] + H+ [cytosol] | several | - | - | -
EZTMB_GLCtex: Ezetimibe Glucuronide diffusion extracellular to periplasm | Ezetimibe Glucuronide [extracellular space] <-> Ezetimibe Glucuronide [periplasm] | several | - | - | -
EZTMB_GLCt2pp: Glucuronate transport in via proton symport Ezetimibe Glucuronide, periplasmatic | Ezetimibe Glucuronide [periplasm] + H+ [periplasm] -> Ezetimibe Glucuronide [cytosol] + H+ [cytosol] | several | - | - | -
EZTMBtepp: beta-glucuronidase reaction product export Ezetimibe, periplasmatic | Ezetimibe [cytosol] -> Ezetimibe [periplasm] | several | - | - | -
EZTMBtex: Ezetimibe diffusion extracellular to periplasm | Ezetimibe [extracellular space] <-> Ezetimibe [periplasm] | several | - | - | -
FALDtex: formaldehyde diffusion extracellular to periplasm | formaldehyde [extracellular space] <-> formaldehyde [periplasm] | several | - | - | -
r1421pp: Free Diffusion, periplasmatic | formaldehyde [periplasm] <-> formaldehyde [cytosol] | several | - | - | -
FCSNtex: 5-Fluorocytosine diffusion extracellular to periplasm | 5-Fluorocytosine [extracellular space] <-> 5-Fluorocytosine [periplasm] | several | - | - | -
FCSNtpp: 5-fluorocytosine transport via Faciliated Diffusion, periplasmatic | 5-Fluorocytosine [periplasm] <-> 5-Fluorocytosine [cytosol] | several | - | - | -
FE2tex: Fe2+ diffusion extracellular to periplasm | Fe2+ [extracellular space] <-> Fe2+ [periplasm] | several | - | - | -
FE2abcpp: iron (II) transport via ABC system, periplasmatic | ATP [cytosol] + Fe2+ [periplasm] + H2O [cytosol] -> ADP [cytosol] + Fe2+ [cytosol] + H+ [cytosol] + phosphate [cytosol] | several | - | - | -
FE3tex: Fe3+ diffusion extracellular to periplasm | Fe3+ [extracellular space] <-> Fe3+ [periplasm] | several | - | - | -
FE3abcpp: iron (III) transport via ABC system, periplasmatic | ATP [cytosol] + Fe3+ [periplasm] + H2O [cytosol] -> ADP [cytosol] + Fe3+ [cytosol] + H+ [cytosol] + phosphate [cytosol] | several | 3.6.3.30 | - | -
FE3t4pp: iron III transport, periplasmatic | Fe3+ [periplasm] -> Fe3+ [cytosol] | several | - | - | -
FECRMtex: Ferrichrome diffusion extracellular to periplasm | Ferrichrome [extracellular space] <-> Ferrichrome [periplasm] | several | - | - | -
FECRMabcpp: Ferrichrome transport via ABC module, periplasmatic | ATP [cytosol] + Ferrichrome [periplasm] + H2O [cytosol] -> ADP [cytosol] + Ferrichrome [cytosol] + H+ [cytosol] + phosphate [cytosol] | several | 3.6.3.34 | - | -
FOLtepp: Folate secretion, periplasmatic | Folate [cytosol] -> Folate [periplasm] | several | - | - | -
FOLtex: Folate diffusion extracellular to periplasm | Folate [extracellular space] <-> Folate [periplasm] | several | - | - | -
FORtex: Formate diffusion extracellular to periplasm | Formate [extracellular space] <-> Formate [periplasm] | several | - | - | -
FORt2rpp: formate transport in via proton symport, periplasmatic | Formate [periplasm] + H+ [periplasm] <-> Formate [cytosol] + H+ [cytosol] | several | - | - | -
FRUURtex: D-Fructuronate diffusion extracellular to periplasm | D-Fructuronate [extracellular space] <-> D-Fructuronate [periplasm] | several | - | - | -
FRUURt2rpp: D-fructuronate transport via proton symport, reversible, periplasmatic | D-Fructuronate [periplasm] + H+ [periplasm] <-> D-Fructuronate [cytosol] + H+ [cytosol] | several | - | - | -
FRUtex: D-Fructose diffusion extracellular to periplasm | D-Fructose [extracellular space] <-> D-Fructose [periplasm] | several | - | - | -
FRUptspp: D-fructose transport via PEP:Pyr PTS, periplasmatic | D-Fructose [periplasm] + Phosphoenolpyruvate [cytosol] -> D-Fructose 1-phosphate [cytosol] + Pyruvate [cytosol] | several | - | - | -
FUC1P_Ltex: L-Fucose 1-phosphate diffusion extracellular to periplasm | L-Fucose 1-phosphate [extracellular space] <-> L-Fucose 1-phosphate [periplasm] | several | - | - | -
F1PPtpp: Fucose 1-phosphate transport via phosphate antiport, periplasmatic | L-Fucose 1-phosphate [periplasm] + 2 phosphate [cytosol] <-> L-Fucose 1-phosphate [cytosol] + 2 phosphate [periplasm] | several | - | - | -
FUMtex: Fumarate diffusion extracellular to periplasm | Fumarate [extracellular space] <-> Fumarate [periplasm] | several | - | - | -
FUMt2_2pp: Fumarate transport via proton symport (2 H), periplasmatic | Fumarate [periplasm] + 2 H+ [periplasm] -> Fumarate [cytosol] + 2 H+ [cytosol] | several | - | - | -
FUMtpp: Fumarate transport via diffusion, periplasmatic | Fumarate [cytosol] <-> Fumarate [periplasm] | several | - | - | -
FUMt2pp: fumarate irreversible transport via symport, periplasmatic | Fumarate [periplasm] + H+ [periplasm] -> Fumarate [cytosol] + H+ [cytosol] | several | - | - | -
FVSGLUCtex: fluvstatin-glucuronide diffusion extracellular to periplasm | fluvstatin-glucuronide [extracellular space] <-> fluvstatin-glucuronide [periplasm] | several | - | - | -
FVSGLUCt2pp: Glucuronate transport in via proton symport fluvstatin-glucuronide, periplasmatic | fluvstatin-glucuronide [periplasm] + H+ [periplasm] -> fluvstatin-glucuronide [cytosol] + H+ [cytosol] | several | - | - | -
FVSTETGLUtex: des-isopropyl-dihydro-fluvastatin-tetranor-glucuronide diffusion extracellular to periplasm | des-isopropyl-dihydro-fluvastatin-tetranor-glucuronide [extracellular space] <-> des-isopropyl-dihydro-fluvastatin-tetranor-glucuronide [periplasm] | several | - | - | -
FVSTETGLUt2pp: Glucuronate transport in via proton symport des-isopropyl-dihydro-fluvastatin-tetranor-glucuronide, periplasmatic | des-isopropyl-dihydro-fluvastatin-tetranor-glucuronide [periplasm] + H+ [periplasm] -> des-isopropyl-dihydro-fluvastatin-tetranor-glucuronide [cytosol] + H+ [cytosol] | several | - | - | -
FVSTETtepp: beta-glucuronidase reaction product export des-isopropyl-dihydro-fluvastatin-tetranor, periplasmatic | des-isopropyl-dihydro-fluvastatin-tetranor [cytosol] -> des-isopropyl-dihydro-fluvastatin-tetranor [periplasm] | several | - | - | -
FVSTETtex: des-isopropyl-dihydro-fluvastatin-tetranor diffusion extracellular to periplasm | des-isopropyl-dihydro-fluvastatin-tetranor [extracellular space] <-> des-isopropyl-dihydro-fluvastatin-tetranor [periplasm] | several | - | - | -
FVStepp: beta-glucuronidase reaction product export fluvastatin, periplasmatic | fluvastatin [cytosol] -> fluvastatin [periplasm] | several | - | - | -
FVStex: fluvastatin diffusion extracellular to periplasm | fluvastatin [extracellular space] <-> fluvastatin [periplasm] | several | - | - | -
G6Ptex: D-Glucose 6-phosphate diffusion extracellular to periplasm | D-Glucose 6-phosphate [extracellular space] <-> D-Glucose 6-phosphate [periplasm] | several | - | - | -
G6Pt6_2pp: Glucose-6-phosphate transport via phosphate antiport, periplasmatic | D-Glucose 6-phosphate [periplasm] + 2 phosphate [cytosol] -> D-Glucose 6-phosphate [cytosol] + 2 phosphate [periplasm] | several | - | - | -
GALCTN_Dtex: D-Galactonate diffusion extracellular to periplasm | D-Galactonate [extracellular space] <-> D-Galactonate [periplasm] | several | - | - | -
GALCTNt2rpp: D-galactonate transport via proton symport, reversible, periplasmatic | D-Galactonate [periplasm] + H+ [periplasm] <-> D-Galactonate [cytosol] + H+ [cytosol] | several | - | - | -
GALCT_Dtex: D-Galactarate diffusion extracellular to periplasm | D-Galactarate [extracellular space] <-> D-Galactarate [periplasm] | several | - | - | -
GALACtpp: galactarate transport in via proton symport, periplasmatic | D-Galactarate [periplasm] + H+ [periplasm] <-> D-Galactarate [cytosol] + H+ [cytosol] | several | - | - | -
GALTtex: galactitol diffusion extracellular to periplasm | galactitol [extracellular space] <-> galactitol [periplasm] | several | - | - | -
GALTptspp: Galactitol transport via PEP:Pyr PTS, periplasmatic | galactitol [periplasm] + Phosphoenolpyruvate [cytosol] -> Galactitol 1-phosphate [cytosol] + Pyruvate [cytosol] | several | - | - | -
GALURt2rpp: galacturonate transport in via proton symport, periplasmatic | D-Galacturonate [cytosol] + H+ [cytosol] <-> D-Galacturonate [periplasm] + H+ [periplasm] | several | - | - | -
GALURtex: D-Galacturonate diffusion extracellular to periplasm | D-Galacturonate [extracellular space] <-> D-Galacturonate [periplasm] | several | - | - | -
GALtex: D-Galactose diffusion extracellular to periplasm | D-Galactose [extracellular space] <-> D-Galactose [periplasm] | several | - | - | -
GALabcpp: D-galactose transport via ABC system, periplasmatic | ATP [cytosol] + D-Galactose [periplasm] + H2O [cytosol] -> ADP [cytosol] + D-Galactose [cytosol] + H+ [cytosol] + phosphate [cytosol] | several | 3.6.3.17 | - | -
GALt1rpp: Galactose Transport (Uniport), periplasmatic | D-Galactose [periplasm] <-> D-Galactose [cytosol] | several | - | - | -
GALt2_2ipp: D-Galactose Transport via Proton Symport, periplasmatic | D-Galactose [periplasm] + 2 H+ [periplasm] -> D-Galactose [cytosol] + 2 H+ [cytosol] | several | - | - | -
GAMtex: D-Glucosamine diffusion extracellular to periplasm | D-Glucosamine [extracellular space] <-> D-Glucosamine [periplasm] | several | - | - | -
GAMptspp: D-glucosamine transport via PEP:Pyr PTS, periplasmatic | D-Glucosamine [periplasm] + Phosphoenolpyruvate [cytosol] -> D-Glucosamine 6-phosphate [cytosol] + Pyruvate [cytosol] | several | - | - | -
GBBTNtpp: gamma-butyrobetaine transport, periplasmatic | gamma-butyrobetaine [cytosol] -> gamma-butyrobetaine [periplasm] | several | - | - | -
GCHOLAtex: Glycocholate diffusion extracellular to periplasm | glycocholate [extracellular space] <-> glycocholate [periplasm] | several | - | - | -
GLC3MEACPtex: glucuronide-conjugate of 3-methoxy-acetaminophen diffusion extracellular to periplasm | glucuronide-conjugate of 3-methoxy-acetaminophen [extracellular space] <-> glucuronide-conjugate of 3-methoxy-acetaminophen [periplasm] | several | - | - | -
GLC3MEACPt2pp: Glucuronate transport in via proton symport glucuronide-conjugate of 3-methoxy-acetaminophen, periplasmatic | glucuronide-conjugate of 3-methoxy-acetaminophen [periplasm] + H+ [periplasm] -> glucuronide-conjugate of 3-methoxy-acetaminophen [cytosol] + H+ [cytosol] | several | - | - | -
GLCNtex: D-gluconate diffusion extracellular to periplasm | D-gluconate [extracellular space] <-> D-gluconate [periplasm] | several | - | - | -
GLCNt2rpp: D-gluconate transport via proton symport, reversible, periplasmatic | D-gluconate [periplasm] + H+ [periplasm] <-> D-gluconate [cytosol] + H+ [cytosol] | several | - | - | -
GLCRtex: D-glucarate(2-) diffusion extracellular to periplasm | D-glucarate(2-) [extracellular space] <-> D-glucarate(2-) [periplasm] | several | - | - | -
GLCRt2pp: glucarate transport in via proton symport, periplasmatic | D-glucarate(2-) [periplasm] + H+ [periplasm] <-> D-glucarate(2-) [cytosol] + H+ [cytosol] | several | - | - | -
GLCURtex: D-glucuronate diffusion extracellular to periplasm | D-glucuronate [extracellular space] <-> D-glucuronate [periplasm] | several | - | - | -
GLCURt2rpp: glucuronate transport in via proton symport, periplasmatic | D-glucuronate [periplasm] + H+ [periplasm] <-> D-glucuronate [cytosol] + H+ [cytosol] | several | - | - | -
GLC_Dtex: D-glucose diffusion extracellular to periplasm | D-glucose [extracellular space] <-> D-glucose [periplasm] | several | - | - | -
GLCabcpp: D-glucose transport via ABC system, periplasmatic | ATP [cytosol] + D-glucose [periplasm] + H2O [cytosol] -> ADP [cytosol] + D-glucose [cytosol] + H+ [cytosol] + phosphate [cytosol] | several | 3.6.3.17 | - | -
GLCptspp: D-glucose transport via PEP:Pyr PTS, periplasmatic | D-glucose [periplasm] + Phosphoenolpyruvate [cytosol] -> D-Glucose 6-phosphate [cytosol] + Pyruvate [cytosol] | several | - | - | -
GLCt2pp: D-glucose transport in via proton symport, periplasmatic | D-glucose [periplasm] + H+ [periplasm] -> D-glucose [cytosol] + H+ [cytosol] | several | - | - | -
GLN_Ltex: L-glutamine diffusion extracellular to periplasm | L-glutamine [extracellular space] <-> L-glutamine [periplasm] | several | - | - | -
GLNabcpp: L-glutamine transport via ABC system, periplasmatic | ATP [cytosol] + L-glutamine [periplasm] + H2O [cytosol] -> ADP [cytosol] + L-glutamine [cytosol] + H+ [cytosol] + phosphate [cytosol] | several | 3.6.3.21 | - | -
GLNt2rpp: L-glutamine reversible transport via proton symport, periplasmatic | L-glutamine [periplasm] + H+ [periplasm] <-> L-glutamine [cytosol] + H+ [cytosol] | several | - | - | -
GLTMN_GLCtex: Galantamine Glucuronide diffusion extracellular to periplasm | Galantamine Glucuronide [extracellular space] <-> Galantamine Glucuronide [periplasm] | several | - | - | -
GLTMN_GLCt2pp: Glucuronate transport in via proton symport Galantamine Glucuronide, periplasmatic | Galantamine Glucuronide [periplasm] + H+ [periplasm] -> Galantamine Glucuronide [cytosol] + H+ [cytosol] | several | - | - | -
GLTMNtepp: beta-glucuronidase reaction product export Galantamine, periplasmatic | Galantamine [cytosol] -> Galantamine [periplasm] | several | - | - | -
GLTMNtex: Galantamine diffusion extracellular to periplasm | Galantamine [extracellular space] <-> Galantamine [periplasm] | several | - | - | -
GLU_Ltex: L-glutamate diffusion extracellular to periplasm | L-glutamate [extracellular space] <-> L-glutamate [periplasm] | several | - | - | -
GLUabcpp: L-glutamate transport via ABC system, periplasmatic | ATP [cytosol] + L-glutamate [periplasm] + H2O [cytosol] -> ADP [cytosol] + L-glutamate [cytosol] + H+ [cytosol] + phosphate [cytosol] | several | 3.6.3.21 | - | -
GLUt2pp: L-glutamate transport in via proton symport, periplasmatic | L-glutamate [periplasm] + H+ [periplasm] -> L-glutamate [cytosol] + H+ [cytosol] | several | - | - | -
r1144pp: Major Facilitator (Mfs) Tcdb:2.A.18.6.3, periplasmatic | L-glutamate [periplasm] + Sodium [periplasm] -> L-glutamate [cytosol] + Sodium [cytosol] | several | - | - | -
GLYASNtex: Glycyl-L-asparagine diffusion extracellular to periplasm | Glycyl-L-asparagine [extracellular space] <-> Glycyl-L-asparagine [periplasm] | several | - | - | -
GLYASNabcpp: Glycyl-L-asparagine transport via ABC system, periplasmatic | ATP [cytosol] + Glycyl-L-asparagine [periplasm] + H2O [cytosol] -> ADP [cytosol] + Glycyl-L-asparagine [cytosol] + H+ [cytosol] + phosphate [cytosol] | several | - | - | -
GLYASPtex: Glycyl-L-aspartate diffusion extracellular to periplasm | Glycyl-L-aspartate [extracellular space] <-> Glycyl-L-aspartate [periplasm] | several | - | - | -
GLYASPabcpp: Glycyl-L-aspartate transport via ABC system, periplasmatic | ATP [cytosol] + Glycyl-L-aspartate [periplasm] + H2O [cytosol] -> ADP [cytosol] + Glycyl-L-aspartate [cytosol] + H+ [cytosol] + phosphate [cytosol] | several | - | - | -